# Nucleotide metabolism - Sulfurovum indicum
KEGG pathway sinu01232
Organism: Sulfurovum indicum (Prokaryotes > Bacteria > Campylobacterota > Sulfurovum)
Projected from a reference pathway through KEGG orthologs, so not all of it need apply to this organism.
Class: Pathway map

## Deoxyribonucleotide biosynthesis, ADP/GDP/CDP/UDP => dATP/dGTP/dCTP/dUTP (module M00053, complete in this genome)
Step 1: ADP => dADP. dADP + Thioredoxin disulfide + H2O <=> Thioredoxin + ADP (R02017, EC 1.17.4.1). Catalysed by ribonucleoside-diphosphate reductase alpha chain: IMZ28_00435; ribonucleoside-diphosphate reductase beta chain: IMZ28_09520, IMZ28_10825.
Step 2: dADP <=> dATP. ATP + dADP <=> ADP + dATP (R01137, EC 2.7.4.6). Catalysed by nucleoside-diphosphate kinase: ndk (IMZ28_02040).
Step 3: New starting compound: GDP => dGDP. dGDP + Thioredoxin disulfide + H2O <=> GDP + Thioredoxin (R02019, EC 1.17.4.1). Catalysed by ribonucleoside-diphosphate reductase alpha chain: IMZ28_00435; ribonucleoside-diphosphate reductase beta chain: IMZ28_09520, IMZ28_10825.
Step 4: dGDP <=> dGTP. ATP + dGDP <=> ADP + dGTP (R01857, EC 2.7.4.6). Catalysed by nucleoside-diphosphate kinase: ndk.
Step 5: New starting compound: CDP => dCDP. dCDP + Thioredoxin disulfide + H2O <=> Thioredoxin + CDP (R02024, EC 1.17.4.1). Catalysed by ribonucleoside-diphosphate reductase alpha chain: IMZ28_00435; ribonucleoside-diphosphate reductase beta chain: IMZ28_09520, IMZ28_10825.
Step 6: dCDP <=> dCTP. ATP + dCDP <=> ADP + dCTP (R02326, EC 2.7.4.6). Catalysed by nucleoside-diphosphate kinase: ndk.
Step 7: New starting compound: UDP <=> dUDP. dUDP + Thioredoxin disulfide + H2O <=> Thioredoxin + UDP (R02018, EC 1.17.4.1). Catalysed by ribonucleoside-diphosphate reductase alpha chain: IMZ28_00435; ribonucleoside-diphosphate reductase beta chain: IMZ28_09520, IMZ28_10825.
Step 8: dUDP <=> dUTP. ATP + dUDP <=> ADP + dUTP (R02331, EC 2.7.4.6). Catalysed by nucleoside-diphosphate kinase: ndk.

## Guanine ribonucleotide biosynthesis, IMP => GDP,GTP (module M00050, complete in this genome)
Step 1: IMP => Xanthosine 5'-phosphate. IMP + NAD+ + H2O <=> Xanthosine 5'-phosphate + NADH + H+ (R01130, EC 1.1.1.205). Catalysed by IMP dehydrogenase: guaB (IMZ28_03065).
Step 2: Xanthosine 5'-phosphate => GMP. ATP + Xanthosine 5'-phosphate + Ammonia <=> AMP + Diphosphate + GMP (R01230, EC 6.3.5.2). Catalysed by GMP synthase (glutamine-hydrolysing): guaA (IMZ28_02610). Alternatively: ATP + Xanthosine 5'-phosphate + L-Glutamine + H2O <=> AMP + Diphosphate + GMP + L-Glutamate (R01231, EC 6.3.5.2). Catalysed by GMP synthase (glutamine-hydrolysing): guaA.
Step 3: GMP <=> GDP. ATP + GMP <=> ADP + GDP (R00332, EC 2.7.4.8). Catalysed by guanylate kinase: gmk (IMZ28_01230).
Step 4: GDP <=> GTP. ATP + GDP <=> ADP + GTP (R00330, EC 2.7.4.6). Catalysed by nucleoside-diphosphate kinase: ndk.

## Pyrimidine ribonucleotide biosynthesis, UMP => UDP/UTP,CDP/CTP (module M00052, complete in this genome)
Step 1: UMP <=> UDP. ATP + UMP <=> ADP + UDP (R00158, EC 2.7.4.22). Catalysed by uridylate kinase: IMZ28_03315.
Step 2: UDP <=> UTP. ATP + UDP <=> ADP + UTP (R00156, EC 2.7.4.6). Catalysed by nucleoside-diphosphate kinase: ndk.
Step 3: UTP => CTP. ATP + UTP + Ammonia <=> ADP + Orthophosphate + CTP (R00571, EC 6.3.4.2). Catalysed by CTP synthase: IMZ28_00015. Alternatively: ATP + UTP + L-Glutamine + H2O <=> ADP + Orthophosphate + CTP + L-Glutamate (R00573, EC 6.3.4.2). Catalysed by CTP synthase: IMZ28_00015.
Step 4: CTP <=> CDP. ATP + CDP <=> ADP + CTP (R00570, EC 2.7.4.6). Catalysed by nucleoside-diphosphate kinase: ndk.

## Adenine ribonucleotide biosynthesis, IMP => ADP,ATP (module M00049, complete in this genome)
Step 1: IMP => N6-(1,2-Dicarboxyethyl)-AMP. GTP + IMP + L-Aspartate <=> GDP + Orthophosphate + N6-(1,2-Dicarboxyethyl)-AMP (R01135, EC 6.3.4.4). Catalysed by adenylosuccinate synthase: IMZ28_09965.
Step 2: N6-(1,2-Dicarboxyethyl)-AMP => AMP. N6-(1,2-Dicarboxyethyl)-AMP <=> Fumarate + AMP (R01083, EC 4.3.2.2). Catalysed by adenylosuccinate lyase: IMZ28_00430.
Step 3: AMP <=> ADP. ATP + AMP <=> 2 ADP (R00127, EC 2.7.4.3). Catalysed by adenylate kinase: IMZ28_06385.
Step 4: ADP <=> ATP. ATP + NDP <=> ADP + Nucleoside triphosphate (R00331, EC 2.7.4.6). Catalysed by nucleoside-diphosphate kinase: ndk.

## Pyrimidine deoxyribonucleotide biosynthesis, UDP => dTTP (module M00938, partly present)
Step 1: UDP <=> dUDP. Reaction R02018 (IMZ28_00435, IMZ28_09520, IMZ28_10825), as in step 7 of module M00053.
Step 2: dUDP <=> dUTP. Reaction R02331 (ndk), as in step 8 of module M00053.
Step 3: dUTP => dUMP. Reaction R02100. No gene is listed for this step.
Step 4: dUMP => dTMP. 5,10-Methylenetetrahydrofolate + dUMP + NADPH + H+ <=> Tetrahydrofolate + dTMP + NADP+ (R06613, EC 2.1.1.148). Catalysed by thymidylate synthase (FAD): IMZ28_10940.
Step 5: dTMP => dTDP. ATP + dTMP <=> ADP + dTDP (R02094, EC 2.7.4.9). Catalysed by dTMP kinase: IMZ28_06925.
Step 6: dTDP <=> dTTP. ATP + dTDP <=> ADP + dTTP (R02093, EC 2.7.4.6). Catalysed by nucleoside-diphosphate kinase: ndk.

## Adenine ribonucleotide degradation, AMP => Urate (module M00958, partly present)
Step 1: AMP => IMP. Reaction R00181. No gene is listed for this step.
Step 2: IMP => Inosine. IMP + H2O <=> Inosine + Orthophosphate (R01126, EC 3.1.3.5). Catalysed by 5'-nucleotidase: IMZ28_05870; 5'/3'-nucleotidase: surE (IMZ28_04430).
Step 3: From the substrate of step 1: AMP => Adenosine. AMP + H2O <=> Adenosine + Orthophosphate (R00183, EC 3.1.3.5). Catalysed by 5'-nucleotidase: IMZ28_05870; 5'/3'-nucleotidase: surE.
Step 4: Adenosine => Inosine. Adenosine + H2O <=> Inosine + Ammonia (R01560, EC 3.5.4.4). Catalysed by purine-nucleoside/S-methyl-5'-thioadenosine phosphorylase / adenosine deaminase: pgeF (IMZ28_07005).
Step 5: Inosine <=> Hypoxanthine. Inosine + Orthophosphate <=> Hypoxanthine + alpha-D-Ribose 1-phosphate (R01863, EC 2.4.2.1). Catalysed by purine-nucleoside/S-methyl-5'-thioadenosine phosphorylase / adenosine deaminase: pgeF; purine/pyrimidine-nucleoside phosphorylase: IMZ28_00450.
Step 6: Hypoxanthine => Xanthine. Reaction R01768 or R01769. No gene is listed for this step.
Step 7: Xanthine => Urate. Reaction R02103 or R02107. No gene is listed for this step.

## Guanine ribonucleotide degradation, GMP => Urate (module M00959, partly present)
Step 1: GMP => Guanosine. GMP + H2O <=> Guanosine + Orthophosphate (R01227, EC 3.1.3.5). Catalysed by 5'-nucleotidase: IMZ28_05870; 5'/3'-nucleotidase: surE.
Step 2: Guanosine <=> Guanine. Guanosine + Orthophosphate <=> Guanine + alpha-D-Ribose 1-phosphate (R02147, EC 2.4.2.1). Catalysed by purine-nucleoside/S-methyl-5'-thioadenosine phosphorylase / adenosine deaminase: pgeF; purine/pyrimidine-nucleoside phosphorylase: IMZ28_00450.
Step 3: Guanine => Xanthine. Reaction R01676. No gene is listed for this step.
Step 4: Xanthine => Urate. Reaction R02103 or R02107. No gene is listed for this step.

## Further reactions
Adenine <=> AMP. AMP + Diphosphate <=> Adenine + 5-Phospho-alpha-D-ribose 1-diphosphate (R00190, EC 2.4.2.7). Catalysed by adenine phosphoribosyltransferase: IMZ28_04950.
dGTP => Deoxyguanosine. dGTP + H2O <=> Deoxyguanosine + Triphosphate (R01856, EC 3.1.5.1). Catalysed by dGTPase: IMZ28_10935.
dGMP => Deoxyguanosine. dGMP + H2O <=> Deoxyguanosine + Orthophosphate (R01968, EC 3.1.3.5). Catalysed by 5'-nucleotidase: IMZ28_05870; 5'/3'-nucleotidase: surE.
Guanine => GMP. GMP + Diphosphate <=> Guanine + 5-Phospho-alpha-D-ribose 1-diphosphate (R01229, EC 2.4.2.22). Catalysed by xanthine phosphoribosyltransferase: IMZ28_04860.
dGMP <=> dGDP. ATP + dGMP <=> ADP + dGDP (R02090, EC 2.7.4.8). Catalysed by guanylate kinase: gmk.
Uracil => UMP. UMP + Diphosphate <=> Uracil + 5-Phospho-alpha-D-ribose 1-diphosphate (R00966, EC 2.4.2.9). Catalysed by uracil phosphoribosyltransferase: upp (IMZ28_08210).
UMP => Uridine. UMP + H2O <=> Uridine + Orthophosphate (R00963, EC 3.1.3.5). Catalysed by 5'-nucleotidase: IMZ28_05870; 5'/3'-nucleotidase: surE.
Uridine => UMP. ATP + Uridine <=> ADP + UMP (R00964, EC 2.7.1.48). Catalysed by uridine kinase: IMZ28_00265.
Uridine => UMP. GTP + Uridine <=> GDP + UMP (R00968, EC 2.7.1.48). Catalysed by uridine kinase: IMZ28_00265.
Uridine <=> Uracil. Uridine + Orthophosphate <=> Uracil + alpha-D-Ribose 1-phosphate (R01876, EC 2.4.2.2). Catalysed by purine/pyrimidine-nucleoside phosphorylase: IMZ28_00450.
CMP => Cytidine. CMP + H2O <=> Cytidine + Orthophosphate (R00511, EC 3.1.3.5). Catalysed by 5'-nucleotidase: IMZ28_05870; 5'/3'-nucleotidase: surE.
Cytidine => CMP. ATP + Cytidine <=> ADP + CMP (R00513, EC 2.7.1.48). Catalysed by uridine kinase: IMZ28_00265.
Cytidine => CMP. GTP + Cytidine <=> GDP + CMP (R00517, EC 2.7.1.48). Catalysed by uridine kinase: IMZ28_00265.
Cytidine <=> Cytosine. Cytidine + Orthophosphate <=> Cytosine + alpha-D-Ribose 1-phosphate (R02296, EC 2.4.2.2). Catalysed by purine/pyrimidine-nucleoside phosphorylase: IMZ28_00450.
dUMP => dUDP. ATP + dUMP <=> ADP + dUDP (R02098, EC 2.7.4.9). Catalysed by dTMP kinase: IMZ28_06925.
dUMP => Deoxyuridine. dUMP + H2O <=> Deoxyuridine + Orthophosphate (R02102, EC 3.1.3.5). Catalysed by 5'-nucleotidase: IMZ28_05870; 5'/3'-nucleotidase: surE.
dCMP => Deoxycytidine. dCMP + H2O <=> Deoxycytidine + Orthophosphate (R01664, EC 3.1.3.5). Catalysed by 5'-nucleotidase: IMZ28_05870; 5'/3'-nucleotidase: surE.
dCTP => dUTP. dCTP + H2O <=> dUTP + Ammonia (R02325, EC 3.5.4.13). Catalysed by dCTP deaminase: IMZ28_10375.
dTMP => Thymidine. dTMP + H2O <=> Thymidine + Orthophosphate (R01569, EC 3.1.3.5). Catalysed by 5'-nucleotidase: IMZ28_05870; 5'/3'-nucleotidase: surE.
Thymidine <=> Thymine. Thymidine + Orthophosphate <=> Thymine + 2-Deoxy-D-ribose 1-phosphate (R01570, EC 2.4.2.2). Catalysed by purine/pyrimidine-nucleoside phosphorylase: IMZ28_00450.
dTTP => dTMP. dTTP + H2O <=> dTMP + Diphosphate (R11323, EC 3.6.1.-). Catalysed by nucleoside triphosphate pyrophosphatase: maf (IMZ28_09250).
Adenosine <=> Adenine. Adenosine + Orthophosphate <=> Adenine + alpha-D-Ribose 1-phosphate (R01561, EC 2.4.2.1). Catalysed by purine-nucleoside/S-methyl-5'-thioadenosine phosphorylase / adenosine deaminase: pgeF; purine/pyrimidine-nucleoside phosphorylase: IMZ28_00450.
Xanthine => Xanthosine 5'-phosphate. Xanthosine 5'-phosphate + Diphosphate <=> Xanthine + 5-Phospho-alpha-D-ribose 1-diphosphate (R02142, EC 2.4.2.22). Catalysed by xanthine phosphoribosyltransferase: IMZ28_04860.
Xanthosine 5'-phosphate => Xanthosine. Xanthosine 5'-phosphate + H2O <=> Xanthosine + Orthophosphate (R02719, EC 3.1.3.5). Catalysed by 5'-nucleotidase: IMZ28_05870; 5'/3'-nucleotidase: surE.
Xanthosine <=> Xanthine. Xanthosine + Orthophosphate <=> Xanthine + alpha-D-Ribose 1-phosphate (R02297, EC 2.4.2.1). Catalysed by purine/pyrimidine-nucleoside phosphorylase: IMZ28_00450.
ATP => dATP. ATP + Formate <=> dATP + CO2 + H2O (R11634, EC 1.1.98.6). Catalysed by ribonucleoside-triphosphate reductase (formate): IMZ28_09510.
GTP => dGTP. GTP + Formate <=> dGTP + CO2 + H2O (R11633, EC 1.1.98.6). Catalysed by ribonucleoside-triphosphate reductase (formate): IMZ28_09510.
UTP => UMP. UTP + H2O <=> UMP + Diphosphate (R00662, EC 3.6.1.-). Catalysed by nucleoside triphosphate pyrophosphatase: maf.
UTP => dUTP. UTP + Formate <=> dUTP + CO2 + H2O (R11635, EC 1.1.98.6). Catalysed by ribonucleoside-triphosphate reductase (formate): IMZ28_09510.
CTP => CMP. CTP + H2O <=> CMP + Diphosphate (R00515, EC 3.6.1.-). Catalysed by nucleoside triphosphate pyrophosphatase: maf.
CTP => dCTP. CTP + Formate <=> dCTP + CO2 + H2O (R11636, EC 1.1.98.6). Catalysed by ribonucleoside-triphosphate reductase (formate): IMZ28_09510.
XTP => Xanthosine 5'-phosphate. XTP + H2O <=> Xanthosine 5'-phosphate + Diphosphate (R02720, EC 3.6.1.66). Catalysed by XTP/dITP diphosphohydrolase: rdgB (IMZ28_09985).
dIDP <=> dITP. ATP + dIDP <=> ADP + dITP (R03530, EC 2.7.4.6). Catalysed by nucleoside-diphosphate kinase: ndk.
dITP => 2'-Deoxyinosine 5'-phosphate. dITP + H2O <=> 2'-Deoxyinosine 5'-phosphate + Diphosphate (R03531, EC 3.6.1.66). Catalysed by XTP/dITP diphosphohydrolase: rdgB.
2'-Deoxyinosine 5'-phosphate => Deoxyinosine. 2'-Deoxyinosine 5'-phosphate + H2O <=> Deoxyinosine + Orthophosphate (R12958, EC 3.1.3.5). Catalysed by 5'-nucleotidase: IMZ28_05870; 5'/3'-nucleotidase: surE.
IDP <=> ITP. ATP + IDP <=> ADP + ITP (R00722, EC 2.7.4.6). Catalysed by nucleoside-diphosphate kinase: ndk.
dAMP <=> dADP. ATP + dAMP <=> ADP + dADP (R01547, EC 2.7.4.3). Catalysed by adenylate kinase: IMZ28_06385.
dAMP => Deoxyadenosine. dAMP + H2O <=> Deoxyadenosine + Orthophosphate (R02088, EC 3.1.3.5). Catalysed by 5'-nucleotidase: IMZ28_05870; 5'/3'-nucleotidase: surE.

## Modules complete in this genome
Adenine ribonucleotide biosynthesis, IMP => ADP,ATP (M00049)
Guanine ribonucleotide biosynthesis, IMP => GDP,GTP (M00050)
Pyrimidine ribonucleotide biosynthesis, UMP => UDP/UTP,CDP/CTP (M00052)
Deoxyribonucleotide biosynthesis, ADP/GDP/CDP/UDP => dATP/dGTP/dCTP/dUTP (M00053)
